AGORA2 Escherichia coli EC1737, a genome-scale metabolic model of Escherichia coli EC1737: subsystems with one or two reactions

Polycyclic aromatic hydrocarbon degradation
1. Salicylate hydroxylase (EC 1.14.13.1)
   1-Hydroxy-2-naphthoate + 2 H+ + NADH + O2 -> 1,2-Naphthalenediol + CO2 + H2O + NAD+  (cytosol)
   Genes: WP_000170147.1
2. salicylate,NADH:oxygen oxidoreductase (1-hydroxylating, decarboxylating), EC 1.14.13.1
   H+ + NADH + O2 + Salicylic acid, o-Hydroxybenzoic acid -> Catechol + CO2 + H2O + NAD+  (cytosol)
   Genes: WP_000170147.1

Zeatin biosynthesis
1. 2-Isopentenyl-diphosphate:ATP delta2-isopentenyltransferase
   ATP + Dimethylallyl diphosphate + H+ <-> Isopentenyladenosine-5-triphosphate + Diphosphate  (cytosol)
   Genes: WP_000764731.1 or BD82_RS20540
2. 2-Isopentenyl-diphosphate:ADP delta2-isopentenyltransferase
   ADP + Dimethylallyl diphosphate + H+ <-> Isopnetenyladenosine-5-diphosphate + Diphosphate  (cytosol)
   Genes: BD82_RS20540 or WP_000764731.1

Toluene degradation
1. (3S)-3-Hydroxyacyl-CoA:NAD+ oxidoreductase
   (Hydroxymethylphenyl)succinyl-CoA + NAD+ <-> Benzoylsuccinyl-CoA + H+ + NADH  (cytosol)
   Genes: BD82_RS15980 or BD82_RS24470
2. 4-Carboxymethyl-4-methylbut-2-en-1,4-olide methylmutase
   4-Methylmuconolactone <-> 3-Methylmuconolactone  (cytosol)
   Genes: WP_001295318.1

Carbon fixation pathways in prokaryotes
1. 3-Hydroxypropionyl-CoA hydro-lyase
   3-hydroxypropanoyl-CoA(4-) <-> H2O + acryloyl-CoA(4-)  (cytosol)
   Genes: (BD82_RS15980 or BD82_RS24470) or (WP_001069467.1 or BD82_RS12575)

Glycine, serine and threonine metabolism
1. 2-Aminobut-2-enoate aminohydrolase (spontaneous)
   2-Aminobut-2-enoate + H2O <-> 2-Oxobutanoate + Ammonium  (cytosol)
   Genes: BD82_RS13060

Atrazine degradation
1. biuret amidohydrolase
   Biuret + H2O <-> Allophanate + Ammonium  (cytosol)
   Genes: BD82_RS21050 or WP_000114984.1
2. Biuret amidohydrolase
   Biuret + H2O + H+ <-> CO2 + Ammonium + Urea  (cytosol)
   Genes: BD82_RS21050 or WP_000114984.1

Transport, extracellular
1. Benzamide diffusion extracellular to periplasm
   Benzamide [extracellular space] <-> Benzamide [periplasm]

C5-branched dibasic acid metabolism
1. (3S)-citryl-CoA oxaloacetate-lyase (acetyl-CoA-forming)
   (3S)-Citryl-CoA <-> Acetyl-CoA + H+ + Oxaloacetate  (cytosol)
   Genes: WP_000478717.1 or BD82_RS07255

Oxidative phosphorylation
1. Cytochrome c peroxidase, EC 1.11.1.5
   2 Ferrocytochrome C + Hydrogen peroxide + 2 H+ -> 2 Ferricytochrome c + 2 H2O  (cytosol)
   Genes: WP_000784815.1
2. Inorganic Diphosphatase, EC 3.6.1.1
   H2O + Diphosphate -> H+ + 2 phosphate  (cytosol)
   Genes: WP_000055075.1 or BD82_RS26800

Steroid metabolism
1. 3alpha,7alpha,24-trihydroxy-5beta-cholestanoyl-CoA oxidoreductase (NAD)
   25(S)-trihydroxycoprostanoyl-CoA + NAD+ <-> 3a,7a-Dihydroxy-5b-24-oxocholestanoyl-CoA + H+ + NADH  (cytosol)
   Genes: BD82_RS15980 or BD82_RS24470
2. 11-Deoxycorticosterone ketol-isomerase
   11-deoxycorticosterone <-> 20-Hydroxy-3-oxopregn-4-en-21-al  (cytosol)
   Genes: WP_001033899.1 or BD82_RS18460

Biosynthesis of siderophore group nonribosomal peptides
1. isochorismatase, EC 3.3.2.1
   H2O + Isochorismate -> 2,3-Dihydro-2,3-dihydroxybenzoate + Pyruvate  (cytosol)
   Genes: BD82_RS03215 or WP_000891621.1
2. 2,3-dihydro-2,3-dihydroxybenzoate dehydrogenase, EC 1.3.1.28
   2,3-Dihydro-2,3-dihydroxybenzoate + NAD+ <-> 2,3-Dihydroxybenzoate + H+ + NADH  (cytosol)
   Genes: BD82_RS03220

Polyketide sugar unit biosynthesis
1. CDP-4-dehydro-3,6-dideoxy-D-glucose:NAD+ 3-oxydoreductase
   CDP-4-dehydro-3-6-dideoxy-D-glucose + H2O + NAD+ <-> CDP-4-dehydro-6-deoxy-D-glucose + H+ + NADH  (cytosol)
   Genes: WP_000643340.1 or WP_000667043.1
2. CDP-4-dehydro-3,6-dideoxy-D-glucose:NADP+ 3-oxydoreductase
   CDP-4-dehydro-3-6-dideoxy-D-glucose + H2O + NADP+ <-> CDP-4-dehydro-6-deoxy-D-glucose + H+ + NADPH  (cytosol)
   Genes: WP_000643340.1 or WP_000667043.1

Nicotine degradation
1. 2,3-Dimethylmalate pyruvate-lyase
   2,3-Dimethylmalate <-> Propionate + Pyruvate  (cytosol)
   Genes: WP_000640002.1

Diterpenoid biosynthesis
1. (Gibberellin-9),2-oxoglutarate:oxygen oxidoreductase (3beta-hydroxylating)
   2-Oxoglutarate + Gibberellin A9 + O2 <-> CO2 + Gibberellin A4 + Succinate  (cytosol)
   Genes: WP_000004024.1
2. (Gibberellin-20),2-oxoglutarate:oxygen oxidoreductase (3beta-hydroxylating)
   2-Oxoglutarate + Gibberellin 20 + O2 -> CO2 + Gibberellin 1 + Succinate  (cytosol)
   Genes: WP_000004024.1

Heparan sulfate degradation
1. B-galactosidase (Lactulose)
   H2O + Lactulose -> D-Fructose + D-Galactose  (cytosol)
   Genes: 1005539.3.378_12.peg or 1005539.3.3781_12.peg

tRNA Charging
1. glutamyl-tRNA reductase, EC 1.2.1.70
   L-Glutamyl-tRNA(Glu) + H+ + NADPH -> L-Glutamate 1-semialdehyde + NADP+ + tRNA (Glu)  (cytosol)
   Genes: BD82_RS08525 or WP_001299679.1
2. Glutamyl-tRNA synthetase, EC 6.1.1.17
   ATP + L-glutamate + tRNA (Glu) -> AMP + L-Glutamyl-tRNA(Glu) + Diphosphate  (cytosol)
   Genes: BD82_RS16490

Glycosphingolipid metabolism
1. Beta-Galactosidase, EC 3.2.1.23
   gibberellin A1(1-) + H2O -> GA2 + D-Galactose  (cytosol)
   Genes: WP_000177947.1 or BD82_RS01945

Arachidonic acid metabolism
1. Glutathione Peroxidase, EC 1.11.1.9
   5(S)-HPETE(1-) + 2 Reduced glutathione -> 5(S)-HETE + Oxidized glutathione + H2O  (cytosol)
   Genes: BD82_RS11820 or WP_001154193.1

Bile acid synthesis
1. Propanoyl Coenzyme A C-Acyltransferase cytosolic
   3a,7a-Dihydroxy-5b-24-oxocholestanoyl-CoA + CoA -> chenodeoxycholoyl coenzyme a + Propanoyl-CoA  (cytosol)
   Genes: WP_001303121.1 or BD82_RS01935
2. Alcohol Dehydrogenase Bile Acid Biosynthesis
   NAD+ + 5beta-cholestane-3alpha,7alpha,26-triol <-> H+ + NADH + 3alpha,7alpha-dihydroxy-5beta-cholestan-26-al  (cytosol)
   Genes: BD82_RS10320 or BD82_RS26985 or BD82_RS08680 or BD82_RS00080 or BD82_RS22725

Histone phosphorylation
1. [Protein]-L-serine epimerase
   Protein serine <-> [Protein]-D-serine  (cytosol)
   Genes: BD82_RS25165 or WP_000201819.1
2. ATP:protein-L-histidine N(pi)-phosphotransferase
   ATP + Protein histidine -> ADP + H+ + Protein N-pros-phosphohistidine  (cytosol)
   Genes: BD82_RS20210 or WP_000095707.1 or BD82_RS15750

Limonene and pinene degradation
1. cis-2-Methyl-5-isopropylhexa-2,5-dienal dehydrogenase
   cis-2-Methyl-5-isopropylhexa-2,5-dienal + H2O + NAD+ <-> cis-2-Methyl-5-isopropylhexa-2,5-dienoic acid + 2 H+ + NADH  (cytosol)
   Genes: BD82_RS21720 or WP_000799956.1
2. trans-2-Methyl-5-isopropylhexa-2,5-dienal dehydrogenase
   H2O + NAD+ + trans-2-Methyl-5-isopropylhexa-2,5-dienal <-> 2 H+ + NADH + trans-2-Methyl-5-isopropylhexa-2,5-dienoic acid  (cytosol)
   Genes: BD82_RS21720 or WP_000799956.1

D-Arginine and D-ornithine metabolism
1. Ornithine racemase
   Ornithine <-> D-ornithinium(1+)  (cytosol)
   Genes: BD82_RS15980 or BD82_RS24470

Cyanoamino acid metabolism
1. (Z)-phenylacetaldehyde-oxime hydro-lyase
   (Z)-Phenylacetaldehyde oxime <-> Benzyl cyanide + H2O  (cytosol)
   Genes: BD82_RS08390 or BD82_RS25685

CoA catabolism
1. (R)-Pantetheine Amidohydrolase, EC 3.5.1.92
   H2O + pantetheine -> cysteaminium + (R)-Pantothenate  (cytosol)
   Genes: BD82_RS11995 or WP_000368529.1
2. ATP:Pantothenate 4-Phosphotransferase, EC 2.7.1.33
   N-[(R)-pantothenoyl]-L-cysteinate + ATP <-> N-((R)-4-Phosphopantothenoyl)-L-cysteine + ADP + H+  (cytosol)
   Genes: BD82_RS25180

Lipoate metabolism
1. RE1944, EC 2.3.1.65
   ATP + Lipoate <-> lipoyl-AMP(1-) + Diphosphate  (cytosol)
   Genes: BD82_RS32125

Isoquinoline alkaloid biosynthesis
1. (R)-reticuline:NADP+ oxidoreductase
   1,2-Dehydroreticulinium + NADPH <-> NADP+ + (R)-Reticuline  (cytosol)
   Genes: WP_001143832.1 or BD82_RS22265
2. S-Adenosyl-L-methionine:unsaturated-phospholipid methyltransferase
   S-Adenosyl-L-methionine + Phospholipid olefinic fatty acid <-> S-Adenosyl-L-homocysteine + H+ + Phospholipid methylene fatty acid  (cytosol)
   Genes: BD82_RS24415

Carbon fixation in photosynthetic organisms
1. Sedoheptulose 1,7-bisphosphate 1-phosphohydrolase
   H2O + Sedoheptulose 1,7-bisphosphate -> phosphate + Sedoheptulose 7-phosphate  (cytosol)
   Genes: BD82_RS13870

Selenoamino acid metabolism
1. Se-Adenosylselenohomocysteine Hydrolase, EC 3.3.1.1
   H2O + Se-Adenosylselenohomocysteine -> Adenosine + Selenohomocysteine  (cytosol)
   Genes: WP_000891621.1
2. Selenophosphate Synthase, EC 2.7.9.3
   ATP + H2O + Selenide -> AMP + phosphate + Selenophosphate  (cytosol)
   Genes: BD82_RS12095 or (WP_000224965.1 or WP_000371930.1)